One subsystem of 1780380.0 (lanl/friendlyNets), a genome-scale metabolic model of Eubacteriaceae bacterium CHKCI004: 3 reactions and 2 genes.
The model file names no subsystems; reactions are grouped by the subsystem or pathway that their identifiers have in BiGG, VMH, KEGG or MetaCyc, so a group may be only a fragment of its pathway.

1. adenosine 3',5'-bisphosphate,sulfite:oxidized-thioredoxin oxidoreductase (3'-phosphoadenosine-5'-phosphosulfate -forming), EC 1.8.4.8
   3-phosphoadenylylsulfate + trdrd → Adenosine 3-5-bisphosphate + H+ + Sulfite + trdox  (cytosol)
   Genes: MCL1802690.1 or MCL1802586.1

2. Sulfite:oxygen oxidoreductase, EC 1.8.3.1
   H2O + O2 + Sulfite → H2O2 + Sulfate + H+  (cytosol)

3. hydrogen-sulfide:NADP+ oxidoreductase, EC 1.8.1.2, 1.8.2.2
   3 NADPH + 3 H+ + Sulfite → 3 H2O + 3 NADP + H2S  (cytosol)

Subsystem: Sulfur metabolism